One subsystem of 665950.0 (lanl/friendlyNets), a genome-scale metabolic model of Lachnospiraceae bacterium 3_1_46FAA: 46 reactions and 37 genes.
The model file names no subsystems; reactions are grouped by the subsystem or pathway that their identifiers have in BiGG, VMH, KEGG or MetaCyc, so a group may be only a fragment of its pathway.

reaction | equation | compartment | EC | gene rule | PMID
inosine:phosphate alpha-D-ribosyltransferase | Phosphate + Inosine <-> Ribose 1-phosphate + HYXN | cytosol | 2.4.2.1, 2.4.2.15 | EGG84332.1 | -
IMP:diphosphate phospho-D-ribosyltransferase | PRPP + HYXN -> IMP + PPi + H+ | cytosol | 2.4.2.8 | EGG82704.1 | -
IMP:L-aspartate ligase (GDP-forming) | GTP + L-Aspartate + IMP -> Phosphate + GDP + 2 H+ + Adenylosuccinate | cytosol | 6.3.4.4 | EGG79444.1 or EGG88502.1 | -
N6-(1,2-dicarboxyethyl)AMP AMP-lyase (fumarate-forming) | Adenylosuccinate <-> AMP + Fumarate | cytosol | 4.3.2.2 | EGG85026.1 or EGG85026.1 | -
1-(5'-Phosphoribosyl)-5-amino-4-(N-succinocarboxamide)-imidazole AMP-lyase | SAICAR <-> H+ + Fumarate + AICAR | cytosol | 4.3.2.2 | EGG85026.1 | -
10-Formyltetrahydrofolate:5'-phosphoribosyl-5-amino-4-imidazolecarboxamide formyltransferase | 10-Formyltetrahydrofolate + AICAR <-> Tetrahydrofolate + FAICAR | cytosol | 2.1.2.3 | EGG83828.1 | -
10-Formyltetrahydrofolate:5'-phosphoribosylglycinamide formyltransferase | 10-Formyltetrahydrofolate + GAR <-> H+ + Tetrahydrofolate + N-Formyl-GAR | cytosol | 2.1.2.2 | EGG87277.1 | -
5'-Phosphoribosylformylglycinamide:L-glutamine amido-ligase (ADP-forming) | H2O + ATP + L-Glutamine + N-Formyl-GAR -> ADP + Phosphate + L-Glutamate + H+ + 5'-Phosphoribosylformylglycinamidine | cytosol | 6.3.5.3 | EGG79459.1 and EGG79459.1 | -
2-(Formamido)-N1-(5-phosphoribosyl)acetamidine cyclo-ligase (ADP-forming) | 5'-Phosphoribosylformylglycinamidine + ATP -> AIR + ADP + Phosphate + H+ | cytosol | 6.3.3.1 | EGG87278.1 | -
IMP 1,2-hydrolase (decyclizing) | H2O + IMP <-> FAICAR | cytosol | 2.1.2.3, 3.5.4.10 | EGG83829.1 | -
IMP:NAD+ oxidoreductase | H2O + NAD + IMP <-> NADH + H+ + XMP | cytosol | 1.1.1.205 | EGG81478.1 | -
Xanthosine-5'-phosphate:L-glutamine amido-ligase (AMP-forming) | H2O + ATP + L-Glutamine + XMP -> GMP + PPi + AMP + L-Glutamate + 3 H+ | cytosol | 6.3.5.2 | EGG83085.1 or EGG83101.1 or EGG83085.1 or EGG83101.1 | -
ATP:GMP phosphotransferase | ATP + H+ + GMP <-> ADP + GDP | cytosol | 2.7.4.8 | EGG84344.1 or EGG82673.1 | -
Deoxyinosine:orthophosphate ribosyltransferase | Deoxyinosine + Phosphate <-> HYXN + deoxyribose-1-phosphate | cytosol | 2.4.2.1, 2.4.2.4 | EGG84332.1 | -
Deoxyadenosine:orthophosphate ribosyltransferase | Deoxyadenosine + Phosphate <-> Adenine + deoxyribose-1-phosphate | cytosol | 2.4.2.1 | EGG84332.1 | -
Adenosine:phosphate alpha-D-ribosyltransferase | Adenosine + Phosphate <-> Adenine + Ribose 1-phosphate | cytosol | 2.4.2.1 | EGG84332.1 | -
AMP phosphoribohydrolase | ribose-5-phosphate + Adenine -> H2O + AMP | cytosol | 3.2.2.4 | - | -
guanosine:phosphate alpha-D-ribosyltransferase | Guanosine + Phosphate <-> Guanine + Ribose 1-phosphate | cytosol | 2.4.2.1, 2.4.2.15 | EGG84332.1 | -
GMP:diphosphate 5-phospho-alpha-D-ribosyltransferase | PRPP + Guanine -> PPi + H+ + GMP | cytosol | 2.4.2.22, 2.4.2.7, 2.4.2.8 | EGG82704.1 | -
Deoxyguanosine:orthophosphate ribosyltransferase | Phosphate + Deoxyguanosine <-> Guanine + deoxyribose-1-phosphate | cytosol | 2.4.2.1, 2.4.2.4 | EGG84332.1 | -
Guanine aminohydrolase | H2O + H+ + Guanine -> NH3 + XAN | cytosol | 3.5.4.3 | EGG88850.1 | -
XMP:pyrophosphate phosphoribosyltransferase | XAN + PRPP -> PPi + H+ + XMP | cytosol | 2.4.2.22, 2.4.2.8 | EGG87977.1 | -
Xanthosine:orthophosphate ribosyltransferase | Xanthosine + Phosphate <-> XAN + Ribose 1-phosphate | cytosol | 2.4.2.-, 2.4.2.1 | EGG84332.1 | -
XTP pyrophosphohydrolase | XTP + H2O -> XMP + PPi + 2 H+ | cytosol | 3.6.1.-, 3.6.1.19, 3.6.1.66 | EGG87101.1 | -
guanosine-3',5'-bis(diphosphate) 3'-diphosphohydrolase | Guanosine 3',5'-bis(diphosphate) + H2O -> GDP + PPi | cytosol | 3.1.7.2 | EGG80784.1 | -
Inosine 5'-triphosphate pyrophosphohydrolase | ITP + H2O -> PPi + 2 H+ + IMP | cytosol | 3.6.1.-, 3.6.1.19, 3.6.1.8 | EGG87101.1 | -
ATP:AMP phosphotransferase | ATP + AMP + H+ <-> 2 ADP | cytosol | 2.7.4.3 | EGG86710.1 | -
2'-Deoxyguanosine 5'-triphosphate:oxydized-thioredoxin 2'-oxidoreductase | GTP + trdrd -> H2O + dGTP + trdox | cytosol | 1.17.4.2 | EGG88963.1 | -
dGTP:pyruvate 2-O-phosphotransferase | dGTP + Pyruvate <-> dGDP + Phosphoenolpyruvate + H+ | cytosol | 2.7.1.40 | EGG84963.1 | -
dATP:pyruvate 2-O-phosphotransferase | Pyruvate + dATP <-> Phosphoenolpyruvate + H+ + dADP | cytosol | 2.7.1.40 | EGG84963.1 | -
ATP:dAMP phosphotransferase | dAMP + ATP + H+ <-> ADP + dADP | cytosol | 2.7.4.11, 2.7.4.3 | EGG86710.1 | -
ATP:(d)GMP phosphotransferase | dGMP + ATP + H+ <-> ADP + dGDP | cytosol | 2.7.4.12, 2.7.4.8 | EGG84344.1 | -
dGTP triphosphohydrolase | H2O + dGTP <-> Deoxyguanosine + Triphosphate | cytosol | 3.1.5.1 | EGG86781.1 | -
5-phosphoribosylamine:diphosphate phospho-alpha-D-ribosyltransferase (glutamate-amidating) | H2O + L-Glutamine + PRPP -> 5-Phosphoribosylamine + PPi + L-Glutamate + H+ | cytosol | 2.4.2.14 | EGG88460.1 or EGG89166.1 | -
5-Phospho-D-ribosylamine:glycine ligase (ADP-forming) | ATP + Glycine + 5-Phosphoribosylamine -> ADP + Phosphate + H+ + GAR | cytosol | 6.3.4.13 | EGG87276.1 | -
5-carboxyamino-1-(5-phospho-D-ribosyl)imidazole carboxymutase | 5-phosphoribosyl-5-carboxyaminoimidazole <-> 5'-Phosphoribosyl-4-carboxy-5-aminoimidazole | cytosol | 5.4.99.18 | EGG87279.1 | -
1-(5-Phosphoribosyl)-5-amino-4-carboxyimidazole:L-aspartate ligase (ADP-forming) | 5'-Phosphoribosyl-4-carboxy-5-aminoimidazole + ATP + L-Aspartate -> SAICAR + ADP + Phosphate + H+ | cytosol | 6.3.2.6 | EGG85025.1 | -
ADPribose ribophosphohydrolase | ADPribose + H2O -> AMP + 2 H+ + ribose-5-phosphate | cytosol | 3.6.1.-, 3.6.1.13, 3.6.1.21 | EGG84946.1 | -
2'-Deoxyadenosine 5'-diphosphate:oxidized-thioredoxin 2'-oxidoreductase | ADP + trdrd -> H2O + dADP + trdox | cytosol | 1.17.4.1 | EGG88950.1 or EGG88951.1 | -
GTP:pyruvate 2-O-phosphotransferase | Pyruvate + GTP -> GDP + Phosphoenolpyruvate + H+ | cytosol | 2.7.1.40 | EGG84963.1 | -
ATP:GTP 3'-diphosphotransferase | ATP + GTP -> Guanosine 5'-triphosphate,3'-diphosphate + AMP + 2 H+ | cytosol | 2.7.6.5 | EGG80784.1 or EGG88720.1 or EGG87083.1 or EGG87060.1 | -
GTP phosphohydrolase (vesicle-releasing) | H2O + GTP -> Phosphate + GDP + H+ | cytosol | 3.6.1.15, 3.6.1.5, 3.6.5.1 | EGG88827.1 or EGG87965.1 | -
2'-Deoxyguanosine 5'-diphosphate:oxidized-thioredoxin 2'-oxidoreductase | GDP + trdrd -> H2O + dGDP + trdox | cytosol | 1.17.4.1 | EGG88950.1 or EGG88951.1 or EGG87918.1 | -
2'-Deoxyinosine-5'-triphosphate pyrophosphohydrolase | dITP + H2O -> dIMP + PPi + 2 H+ | cytosol | 3.6.1.-, 3.6.1.19 | EGG87101.1 | -
2'-Deoxyadenosine 5'-triphosphate:oxydized-thioredoxin 2'-oxidoreductase | ATP + trdrd -> H2O + dATP + trdox | cytosol | 1.17.4.2 | EGG88963.1 | -
rxn04457 | 5-Hydroxy-2-oxo-4-ureido-2,5-dihydro-1H-imidazole-5-carboxylate -> (R)-Allantoin + CO2 | cytosol | - | - | -

Subsystem: Purine metabolism